One subsystem of Path2Models BMID000000140435, a genome-scale metabolic model of Pseudomonas putida (strain F1 / ATCC 700007): 27 reactions and 52 genes.
The model assigns no subsystems; reactions are grouped by the KEGG pathway of their KEGG reaction, so a group may be only a fragment of its pathway. Arrows are two-way because the pipeline did not curate directions.

- H(+) + 2-Hydroxy-3-carboxy-6-oxo-7-methylocta-2,4-dienoate ⇌ 2,3-dihydroxy-p-cumate + dioxygen in the intracellular. R05248 (EC 1.13.11.-), encoded by Pput_2896.
- H(+) + NADH(2-) + 2,3-dihydroxy-p-cumate ⇌ cis-5,6-dihydroxy-4-isopropylcyclohexa-1,3-dienecarboxylate + NAD(+) in the intracellular. cis-2,3-dihydroxy-2,3-dihydro-p-cumate:NAD+ oxidoreductase (EC 1.3.1.58), encoded by Pput_2895.
- H(+) + NADH(2-) + dioxygen + p-cumate ⇌ cis-5,6-dihydroxy-4-isopropylcyclohexa-1,3-dienecarboxylate + NAD(+) in the intracellular. R05247 (EC 1.13.11.-, 1.14.12.-), encoded by Pput_2878 or Pput_2879 or Pput_2894 or Pput_2897 or Pput_2898 or Pput_2899.
- H(+) + NADH(2-) + acetyl-CoA(4-) ⇌ CoA + acetaldehyde + NAD(+) in the intracellular. acetaldehyde:NAD+ oxidoreductase (CoA-acetylating) (EC 1.2.1.10), encoded by Pput_2874 or Pput_2889 or MetaCyc_GI26_599_MONOMER or MetaCyc_GI26_724_MONOMER or MetaCyc_GI26_768_MONOMER or MetaCyc_GI26_1321_MONOMER or MetaCyc_GI26_2091_MONOMER or MetaCyc_GI26_2132_MONOMER or MetaCyc_GI26_2369_MONOMER or MetaCyc_GI26_2449_MONOMER or MetaCyc_GI26_2537_MONOMER or MetaCyc_GI26_2611_MONOMER or MetaCyc_GI26_2952_MONOMER or MetaCyc_GI26_3106_MONOMER or MetaCyc_GI26_3131_MONOMER or MetaCyc_GI26_3149_MONOMER or MetaCyc_GI26_3175_MONOMER or MetaCyc_GI26_3179_MONOMER or MetaCyc_GI26_5087_MONOMER or MetaCyc_GI26_5261_MONOMER or MetaCyc_GI26_5281_MONOMER or MetaCyc_GI26_2922_MONOMER or MetaCyc_GI26_2937_MONOMER.
- pyruvate + acetaldehyde ⇌ 4-hydroxy-2-oxopentanoate in the intracellular. 4-hydroxy-2-oxopentanoate pyruvate-lyase (acetaldehyde-forming) (EC 4.1.3.39), encoded by Pput_2873 or Pput_2888 or MetaCyc_GI26_2921_MONOMER or MetaCyc_GI26_2936_MONOMER.
- H2O + 2-Hydroxy-2,4-pentadienoate ⇌ 4-hydroxy-2-oxopentanoate in the intracellular. R02601 (EC 4.2.1.-, 4.2.1.80), encoded by Pput_2890 or MetaCyc_GI26_2923_MONOMER.
- H(+) + NADH(2-) + p-toluate + dioxygen ⇌ cis-1,2-dihydroxy-4-methylcyclohexa-3,5-diene-1-carboxylate + NAD(+) in the intracellular. R05290 (EC 1.14.12.-, 1.14.12.10), encoded by Pput_2552 or Pput_2553 or Pput_2554.
- H(+) + p-toluate + dioxygen + NADPH ⇌ cis-1,2-dihydroxy-4-methylcyclohexa-3,5-diene-1-carboxylate + NADP(+) in the intracellular. R05291 (EC 1.14.12.-), encoded by Pput_2552 or Pput_2553 or Pput_2554.
- H(+) + NADH(2-) + CO(2) + 4-methylcatechol ⇌ H(+) + cis-1,2-dihydroxy-4-methylcyclohexa-3,5-diene-1-carboxylate + NAD(+) in the intracellular. cis-1,2-Dihydroxy-4-methylcyclohexa-3,5-diene-1-carboxylate:NAD+ oxidoreductase (decarboxylating) (EC 1.3.1.67), encoded by Pput_2551.
- CO(2) + NADPH + 4-methylcatechol ⇌ cis-1,2-dihydroxy-4-methylcyclohexa-3,5-diene-1-carboxylate + NADP(+) in the intracellular. cis-1,2-Dihydroxy-4-methylcyclohexa-3,5-diene-1-carboxylate:NADP+ oxidoreductase (decarboxylating) (EC 1.3.1.67), encoded by Pput_2551.
- H(+) + NADH(2-) + dioxygen + o-toluate ⇌ 1,6-dihydroxy-2-methylcyclohexa-2,4-diene-1-carboxylate + NAD(+) in the intracellular. R05428 (EC 1.14.12.-), encoded by Pput_2552 or Pput_2553 or Pput_2554.
- 1,6-dihydroxy-2-methylcyclohexa-2,4-diene-1-carboxylate + NAD(+) ⇌ NADH(2-) + 3-methylcatechol + CO(2) in the intracellular. 1,2-Dihydroxy-6-methylcyclohexa-3,5-dienecarboxylate:NAD+ oxidoreductase (decarboxylating) (EC 1.3.1.68), encoded by Pput_2551.
- H(+) + NAD(+) + 1,2-Dihydroxy-3-methylcyclohexa-3,5-dienecarboxylate ⇌ H(+) + NADH(2-) + 3-methylcatechol + CO(2) in the intracellular. 1,6-dihydroxy-5-methylcyclohexa-2,4-dienecarboxylate:NAD+ oxidoreductase (decarboxylating) (EC 1.3.1.-), encoded by Pput_2551.
- H(+) + 2-Hydroxy-6-keto-2,4-heptadienoate ⇌ 3-methylcatechol + dioxygen in the intracellular. 3-Methylcatechol:oxygen 2,3-oxidoreductase(decyclizing) (EC 1.13.11.-, 1.13.11.2), encoded by Pput_2876 or MetaCyc_GI26_2924_MONOMER.
- H(+) + NADH(2-) + dioxygen + m-toluate ⇌ NAD(+) + 1,2-Dihydroxy-3-methylcyclohexa-3,5-dienecarboxylate in the intracellular. R05665 (EC 1.14.12.-, 1.14.12.10), encoded by Pput_2552 or Pput_2553 or Pput_2554.
- H2O + 4-methylbenzyl alcohol + NAD(+) ⇌ H(+) + NADH(2-) + p-xylene + dioxygen in the intracellular. R05288 (EC 1.14.15.-), encoded by Pput_2902.
- H2O + 3-methylbenzyl alcohol + NAD(+) ⇌ H(+) + NADH(2-) + m-xylene + dioxygen in the intracellular. R05443 (EC 1.14.15.-), encoded by Pput_2902.
- H2O + 2-Methylbenzyl alcohol + NAD(+) ⇌ H(+) + NADH(2-) + dioxygen + o-xylene in the intracellular. R05442 (EC 1.14.15.-), encoded by Pput_2902.
- H(+) + NADH(2-) + p-cumic aldehyde ⇌ p-cumic alcohol + NAD(+) in the intracellular. p-cumic alcohol:NAD+ oxidoreductase (EC 1.1.1.-, 1.1.1.90), encoded by Pput_2905.
- H2O + p-cumic alcohol + NAD(+) ⇌ H(+) + NADH(2-) + dioxygen + p-cymene in the intracellular. R05266 (EC 1.14.13.-), encoded by Pput_2902 or Pput_2903.
- H2O + p-cumic aldehyde + NAD(+) ⇌ 2 H(+) + NADH(2-) + p-cumate in the intracellular. p-cumic aldehyde:NAD+ oxidoreductase (EC 1.2.1.29), encoded by Pput_2904.
- H(+) + 2-Hydroxy-3-carboxy-6-oxo-7-methylocta-2,4-dienoate ⇌ CO(2) + 2-Hydroxy-6-oxo-7-methylocta-2,4-dienoate in the intracellular. 2-Hydroxy-3-carboxy-6-oxo-7-methylocta-2,4-dienoate carboxy-lyase (EC 4.1.1.-), encoded by Pput_2893.
- H2O + 2-Hydroxy-6-oxo-7-methylocta-2,4-dienoate ⇌ H(+) + isobutyrate + 2-Hydroxy-2,4-pentadienoate in the intracellular. 2-Hydroxy-6-oxo-7-methylocta-2,4-dienoate acylhydrolase (EC 3.7.1.-), encoded by Pput_2891.
- H2O + 2-Hydroxy-6-keto-2,4-heptadienoate ⇌ H(+) + acetate + 2-Hydroxy-2,4-pentadienoate in the intracellular. R05138 (EC 3.7.1.-), encoded by Pput_2882 or MetaCyc_GI26_2930_MONOMER.
- H(+) + 5-methyl-2-oxo-3-hexene-1,6-dioate ⇌ CO(2) + 2-Hydroxy-cis-hex-2,4-dienoate in the intracellular. 2-Oxo-5-methyl-cis-muconate carboxy-lyase (EC 4.1.1.77), encoded by Pput_2875.
- 2-Hydroxy-cis-hex-2,4-dienoate + H2O ⇌ 4-hydroxy-2-oxohexanoate in the intracellular. R05297 (EC 4.2.1.132, 4.2.1.80), encoded by Pput_2890.
- pyruvate + propanal ⇌ 4-hydroxy-2-oxohexanoate in the intracellular. R05298 (EC 4.1.3.-, 4.1.3.39), encoded by Pput_2873 or Pput_2888 or MetaCyc_GI26_2936_MONOMER.

Genes: Pput_2873, Pput_2888, MetaCyc_GI26_2921_MONOMER, MetaCyc_GI26_2936_MONOMER, Pput_2890, MetaCyc_GI26_2923_MONOMER, Pput_2874, Pput_2889, MetaCyc_GI26_599_MONOMER, MetaCyc_GI26_724_MONOMER, MetaCyc_GI26_768_MONOMER, MetaCyc_GI26_1321_MONOMER, MetaCyc_GI26_2091_MONOMER, MetaCyc_GI26_2132_MONOMER, MetaCyc_GI26_2369_MONOMER, MetaCyc_GI26_2449_MONOMER, MetaCyc_GI26_2537_MONOMER, MetaCyc_GI26_2611_MONOMER, MetaCyc_GI26_2952_MONOMER, MetaCyc_GI26_3106_MONOMER, MetaCyc_GI26_3131_MONOMER, MetaCyc_GI26_3149_MONOMER, MetaCyc_GI26_3175_MONOMER, MetaCyc_GI26_3179_MONOMER, MetaCyc_GI26_5087_MONOMER, MetaCyc_GI26_5261_MONOMER, MetaCyc_GI26_5281_MONOMER, MetaCyc_GI26_2922_MONOMER, MetaCyc_GI26_2937_MONOMER, Pput_2552, Pput_2553, Pput_2554, Pput_2551, Pput_2902, Pput_2878, Pput_2879, Pput_2894, Pput_2897, Pput_2898, Pput_2899, Pput_2895, Pput_2905, Pput_2903, Pput_2904, Pput_2896, Pput_2893, Pput_2891, Pput_2882, MetaCyc_GI26_2930_MONOMER, Pput_2875, Pput_2876, MetaCyc_GI26_2924_MONOMER

Subsystem: Xylene degradation